One subsystem of Results_151015_negative_control_0.25_iMM904_NADcorrected_1127_FTHFLm_YPD_g_m_n_c (tlawrence3/Tasmanian-Devil), a genome-scale metabolic model of Saccharomyces cerevisiae S288C: 5 reactions and 7 genes.
The model file names no subsystems; reactions are grouped by the subsystem or pathway that their identifiers have in BiGG, VMH, KEGG or MetaCyc, so a group may be only a fragment of its pathway.

1. L-alanine transaminase, EC 2.6.1.2
   2_Oxoglutarate + L_Alanine ⇌ L_Glutamate + Pyruvate  (cytosol)
   Genes: ALT2 [YDR111C]

2. R_ARGSSr
   L_Aspartate + L_Citrulline ⇌ N omega L Arginino succinate  (cytosol)
   Genes: ARG1 [YOL058W]

3. R_ASADi
   4 Phospho L aspartate → L Aspartate 4 semialdehyde  (cytosol)
   Genes: HOM2 [YDR158W]

4. Asparagine synthase (glutamine-hydrolysing), EC 6.3.5.4
   L_Aspartate + L_Glutamine → L_Asparagine + L_Glutamate  (cytosol)
   Genes: YML096W or ASN2 [YGR124W] or ASN1 [YPR145W]

5. Aspartate transaminase, EC 2.6.1.1
   2_Oxoglutarate + L_Aspartate ⇌ L_Glutamate + Oxaloacetate  (mitochondrion)
   Genes: AAT1 [YKL106W]

Subsystem: Alanine and Aspartate Metabolism